AGORA2 Staphylococcus aureus M1556: Fatty acid synthesis
Organism: Staphylococcus aureus M1556
124 reactions and 11 genes.

1. 2-methylpropionyl-ACPmalonyl-[acyl-carrier-protein] C-acyltransferase (decarboxylating), EC 2.3.1.41
   2-methylpropionyl-ACP,isobutyryl-ACP + proton + Malonyl-[acyl-carrier protein] → 4-methyl-3-oxo-pentanoyl-ACP + acyl carrier protein + Carbon dioxide  (cytosol)
   Genes: UEM_RS08365 and UEM_RS08360
   MetaNetX MNXR47568

2. 4-methyl-3-oxo-pentanoyl-ACPNADP+ oxidoreductase, EC 1.1.1.100
   4-methyl-3-oxo-pentanoyl-ACP + proton + Nicotinamide adenine dinucleotide phosphate - reduced ⇌ 4-methyl-3-hydroxy-pentanoyl-ACP + Nicotinamide adenine dinucleotide phosphate  (cytosol)
   Genes: UEM_RS09585
   MetaNetX MNXR27684

3. 3-methylbutanoyl-ACPmalonyl-[acyl-carrier-protein] C-acyltransferase (decarboxylating), EC 2.3.1.41
   3-methylbutanoyl-ACP,isovaleryl-ACP + proton + Malonyl-[acyl-carrier protein] → 5-methyl-3-oxo-hexanoyl-ACP + acyl carrier protein + Carbon dioxide  (cytosol)
   Genes: UEM_RS08365 and UEM_RS08360
   MetaNetX MNXR47561

4. 5-methyl-3-oxo-hexanoyl-ACPNADP+ oxidoreductase, EC 1.1.1.100
   5-methyl-3-oxo-hexanoyl-ACP + proton + Nicotinamide adenine dinucleotide phosphate - reduced ⇌ 5-methyl-3-hydroxy-hexanoyl-ACP + Nicotinamide adenine dinucleotide phosphate  (cytosol)
   Genes: UEM_RS09585
   MetaNetX MNXR27659

5. 5-methyl-3-hydroxy-hexanoyl-ACP hydro-lyase, EC 4.2.1.59
   5-methyl-3-hydroxy-hexanoyl-ACP → 5-methyl-trans-hex-2-enoyl-ACP + Water  (cytosol)
   MetaNetX MNXR27660

6. 5-methyl-trans-hex-2-enoyl-ACPNAD+ oxidoreductase (A-specific), EC 1.3.1.9
   5-methyl-trans-hex-2-enoyl-ACP + proton + Nicotinamide adenine dinucleotide - reduced → 5-methyl-hexanoyl-ACP + Nicotinamide adenine dinucleotide  (cytosol)
   Genes: UEM_RS08495
   MetaNetX MNXR27713

7. 5-methyl-hexanoyl-ACPmalonyl-[acyl-carrier-protein] C-acyltransferase (decarboxylating), EC 2.3.1.41
   5-methyl-hexanoyl-ACP + proton + Malonyl-[acyl-carrier protein] → 7-methyl-3-oxo-octanoyl-ACP + acyl carrier protein + Carbon dioxide  (cytosol)
   Genes: UEM_RS08360 and UEM_RS08365
   MetaNetX MNXR47562

8. 7-methyl-3-oxo-octanoyl-ACPNADP+ oxidoreductase, EC 1.1.1.100
   7-methyl-3-oxo-octanoyl-ACP + proton + Nicotinamide adenine dinucleotide phosphate - reduced ⇌ 7-methyl-3-hydroxy-octanoyl-ACP + Nicotinamide adenine dinucleotide phosphate  (cytosol)
   Genes: UEM_RS09585
   MetaNetX MNXR27663

9. 7-methyl-3-hydroxy-octanoyl-ACP hydro-lyase, EC 4.2.1.59
   7-methyl-3-hydroxy-octanoyl-ACP → 7-methyl-trans-oct-2-enoyl-ACP + Water  (cytosol)
   MetaNetX MNXR27664

10. 7-methyl-trans-oct-2-enoyl-ACPNAD+ oxidoreductase (A-specific), EC 1.3.1.9
   7-methyl-trans-oct-2-enoyl-ACP + proton + Nicotinamide adenine dinucleotide - reduced → 7-methyl-octanoyl-ACP + Nicotinamide adenine dinucleotide  (cytosol)
   Genes: UEM_RS08495
   MetaNetX MNXR27714

11. 7-methyl-octanoyl-ACPmalonyl-[acyl-carrier-protein] C-acyltransferase (decarboxylating), EC 2.3.1.41
   7-methyl-octanoyl-ACP + proton + Malonyl-[acyl-carrier protein] → 9-methyl-3-oxo-decanoyl-ACP + acyl carrier protein + Carbon dioxide  (cytosol)
   Genes: UEM_RS08360 and UEM_RS08365
   MetaNetX MNXR47563

12. 9-methyl-3-oxo-decanoyl-ACPNADP+ oxidoreductase, EC 1.1.1.100
   9-methyl-3-oxo-decanoyl-ACP + proton + Nicotinamide adenine dinucleotide phosphate - reduced ⇌ 9-methyl-3-hydroxy-decanoyl-ACP + Nicotinamide adenine dinucleotide phosphate  (cytosol)
   Genes: UEM_RS09585
   MetaNetX MNXR27667

13. 9-methyl-3-hydroxy-decanoyl-ACP hydro-lyase, EC 4.2.1.59
   9-methyl-3-hydroxy-decanoyl-ACP → 9-methyl-trans-dec-2-enoyl-ACP + Water  (cytosol)
   MetaNetX MNXR27668

14. 9-methyl-trans-dec-2-enoyl-ACPNAD+ oxidoreductase (A-specific), EC 1.3.1.9
   9-methyl-trans-dec-2-enoyl-ACP + proton + Nicotinamide adenine dinucleotide - reduced → 9-methyl-decanoyl-ACP + Nicotinamide adenine dinucleotide  (cytosol)
   Genes: UEM_RS08495
   MetaNetX MNXR27715

15. 9-methyl-decanoyl-ACPmalonyl-[acyl-carrier-protein] C-acyltransferase (decarboxylating), EC 2.3.1.41
   9-methyl-decanoyl-ACP + proton + Malonyl-[acyl-carrier protein] → 11-methyl-3-oxo-dodecanoyl-ACP + acyl carrier protein + Carbon dioxide  (cytosol)
   Genes: UEM_RS08360 and UEM_RS08365
   MetaNetX MNXR47564

16. 11-methyl-3-oxo-dodecanoyl-ACPNADP+ oxidoreductase, EC 1.1.1.100
   11-methyl-3-oxo-dodecanoyl-ACP + proton + Nicotinamide adenine dinucleotide phosphate - reduced ⇌ 11-methyl-3-hydroxy-dodecanoyl-ACP + Nicotinamide adenine dinucleotide phosphate  (cytosol)
   Genes: UEM_RS09585
   MetaNetX MNXR27671

17. 11-methyl-3-hydroxy-dodecanoyl-ACP hydro-lyase, EC 4.2.1.59
   11-methyl-3-hydroxy-dodecanoyl-ACP → 11-methyl-trans-dodec-2-enoyl-ACP + Water  (cytosol)
   MetaNetX MNXR27672

18. 11-methyl-trans-dodec-2-enoyl-ACPNAD+ oxidoreductase (A-specific), EC 1.3.1.9
   11-methyl-trans-dodec-2-enoyl-ACP + proton + Nicotinamide adenine dinucleotide - reduced → 11-methyl-dodecanoyl-ACP + Nicotinamide adenine dinucleotide  (cytosol)
   Genes: UEM_RS08495
   MetaNetX MNXR27716

19. 11-methyl-dodecanoyl-ACPmalonyl-[acyl-carrier-protein] C-acyltransferase (decarboxylating), EC 2.3.1.41
   11-methyl-dodecanoyl-ACP + proton + Malonyl-[acyl-carrier protein] → 13-methyl-3-oxo-tetra-decanoyl-ACP + acyl carrier protein + Carbon dioxide  (cytosol)
   Genes: UEM_RS08365 and UEM_RS08360
   MetaNetX MNXR47565

20. 13-methyl-3-oxo-tetra-decanoyl-ACPNADP+ oxidoreductase, EC 1.1.1.100
   13-methyl-3-oxo-tetra-decanoyl-ACP + proton + Nicotinamide adenine dinucleotide phosphate - reduced ⇌ 13-methyl-3-hydroxy-tetra-decanoyl-ACP + Nicotinamide adenine dinucleotide phosphate  (cytosol)
   Genes: UEM_RS09585
   MetaNetX MNXR27675

21. 13-methyl-3-hydroxy-tetra-decanoyl-ACP hydro-lyase, EC 4.2.1.59
   13-methyl-3-hydroxy-tetra-decanoyl-ACP → 13-methyl-trans-tetra-dec-2-enoyl-ACP + Water  (cytosol)
   MetaNetX MNXR27676

22. 13-methyl-trans-tetra-dec-2-enoyl-ACPNAD+ oxidoreductase (A-specific), EC 1.3.1.9
   13-methyl-trans-tetra-dec-2-enoyl-ACP + proton + Nicotinamide adenine dinucleotide - reduced → 13-methyl-tetra-decanoyl-ACP + Nicotinamide adenine dinucleotide  (cytosol)
   Genes: UEM_RS08495
   MetaNetX MNXR27717

23. 13-methyl-tetra-decanoyl-ACPmalonyl-[acyl-carrier-protein] C-acyltransferase (decarboxylating), EC 2.3.1.41
   13-methyl-tetra-decanoyl-ACP + proton + Malonyl-[acyl-carrier protein] → 15-methyl-3-oxo-hexa-decanoyl-ACP + acyl carrier protein + Carbon dioxide  (cytosol)
   Genes: UEM_RS08365 and UEM_RS08360
   MetaNetX MNXR47566

24. 15-methyl-3-oxo-hexa-decanoyl-ACPNADP+ oxidoreductase, EC 1.1.1.100
   15-methyl-3-oxo-hexa-decanoyl-ACP + proton + Nicotinamide adenine dinucleotide phosphate - reduced ⇌ 15-methyl-3-hydroxy-hexa-decanoyl-ACP + Nicotinamide adenine dinucleotide phosphate  (cytosol)
   Genes: UEM_RS09585
   MetaNetX MNXR27679

25. 15-methyl-3-hydroxy-hexa-decanoyl-ACP hydro-lyase, EC 4.2.1.59
   15-methyl-3-hydroxy-hexa-decanoyl-ACP → 15-methyl-trans-hexa-dec-2-enoyl-ACP + Water  (cytosol)
   MetaNetX MNXR27680

26. 15-methyl-trans-hexa-dec-2-enoyl-ACPNAD+ oxidoreductase (A-specific), EC 1.3.1.9
   15-methyl-trans-hexa-dec-2-enoyl-ACP + proton + Nicotinamide adenine dinucleotide - reduced → 15-methyl-hexa-decanoyl-ACP + Nicotinamide adenine dinucleotide  (cytosol)
   Genes: UEM_RS08495
   MetaNetX MNXR27718

27. 4-methyl-3-oxo-hexanoyl-ACPmalonyl-[acyl-carrier-protein] C-acyltransferase (decarboxylating), EC 2.3.1.41
   2-methylbutanoyl-ACP,2-methylbutyryl-ACP + proton + Malonyl-[acyl-carrier protein] → 4-methyl-3-oxo-hexanoyl-ACP + acyl carrier protein + Carbon dioxide  (cytosol)
   Genes: UEM_RS08365 and UEM_RS08360
   MetaNetX MNXR47554

28. 4-methyl-3-oxo-hexanoyl-ACPNADP+ oxidoreductase, EC 1.1.1.100
   4-methyl-3-oxo-hexanoyl-ACP + proton + Nicotinamide adenine dinucleotide phosphate - reduced ⇌ 4-methyl-3-hydroxy-hexanoyl-ACP + Nicotinamide adenine dinucleotide phosphate  (cytosol)
   Genes: UEM_RS09585
   MetaNetX MNXR27634

29. 4-methyl-3-hydroxy-hexanoyl-ACP hydro-lyase, EC 4.2.1.59
   4-methyl-3-hydroxy-hexanoyl-ACP → 4-methyl-trans-hex-2-enoyl-ACP + Water  (cytosol)
   MetaNetX MNXR27635

30. 4-methyl-trans-hex-2-enoyl-ACPNAD+ oxidoreductase (A-specific), EC 1.3.1.9
   4-methyl-trans-hex-2-enoyl-ACP + proton + Nicotinamide adenine dinucleotide - reduced → 4-methyl-hexanoyl-ACP + Nicotinamide adenine dinucleotide  (cytosol)
   Genes: UEM_RS08495
   MetaNetX MNXR27707

31. 4-methyl-hexanoyl-ACPmalonyl-[acyl-carrier-protein] C-acyltransferase (decarboxylating), EC 2.3.1.41
   4-methyl-hexanoyl-ACP + proton + Malonyl-[acyl-carrier protein] → 6-methyl-3-oxo-octanoyl-ACP + acyl carrier protein + Carbon dioxide  (cytosol)
   Genes: UEM_RS08365 and UEM_RS08360
   MetaNetX MNXR47555

32. 6-methyl-3-oxo-octanoyl-ACPNADP+ oxidoreductase, EC 1.1.1.100
   6-methyl-3-oxo-octanoyl-ACP + proton + Nicotinamide adenine dinucleotide phosphate - reduced ⇌ 6-methyl-3-hydroxy-octanoyl-ACP + Nicotinamide adenine dinucleotide phosphate  (cytosol)
   Genes: UEM_RS09585
   MetaNetX MNXR27638

33. 6-methyl-3-hydroxy-octanoyl-ACP hydro-lyase, EC 4.2.1.59
   6-methyl-3-hydroxy-octanoyl-ACP → 6-methyl-trans-oct-2-enoyl-ACP + Water  (cytosol)
   MetaNetX MNXR27639

34. 6-methyl-trans-oct-2-enoyl-ACPNAD+ oxidoreductase (A-specific), EC 1.3.1.9
   6-methyl-trans-oct-2-enoyl-ACP + proton + Nicotinamide adenine dinucleotide - reduced → 6-methyl-octanoyl-ACP + Nicotinamide adenine dinucleotide  (cytosol)
   Genes: UEM_RS08495
   MetaNetX MNXR27708

35. 6-methyl-octanoyl-ACPmalonyl-[acyl-carrier-protein] C-acyltransferase (decarboxylating), EC 2.3.1.41
   6-methyl-octanoyl-ACP + proton + Malonyl-[acyl-carrier protein] → 8-methyl-3-oxo-decanoyl-ACP + acyl carrier protein + Carbon dioxide  (cytosol)
   Genes: UEM_RS08360 and UEM_RS08365
   MetaNetX MNXR47556

36. 8-methyl-3-oxo-decanoyl-ACPNADP+ oxidoreductase, EC 1.1.1.100
   8-methyl-3-oxo-decanoyl-ACP + proton + Nicotinamide adenine dinucleotide phosphate - reduced ⇌ 8-methyl-3-hydroxy-decanoyl-ACP + Nicotinamide adenine dinucleotide phosphate  (cytosol)
   Genes: UEM_RS09585
   MetaNetX MNXR27642

37. 8-methyl-3-hydroxy-decanoyl-ACP hydro-lyase, EC 4.2.1.59
   8-methyl-3-hydroxy-decanoyl-ACP → 8-methyl-trans-dec-2-enoyl-ACP + Water  (cytosol)
   MetaNetX MNXR27643

38. 8-methyl-trans-dec-2-enoyl-ACPNAD+ oxidoreductase (A-specific), EC 1.3.1.9
   8-methyl-trans-dec-2-enoyl-ACP + proton + Nicotinamide adenine dinucleotide - reduced → 8-methyl-decanoyl-ACP + Nicotinamide adenine dinucleotide  (cytosol)
   Genes: UEM_RS08495
   MetaNetX MNXR27709

39. 8-methyl-decanoyl-ACPmalonyl-[acyl-carrier-protein] C-acyltransferase (decarboxylating), EC 2.3.1.41
   8-methyl-decanoyl-ACP + proton + Malonyl-[acyl-carrier protein] → 10-methyl-3-oxo-dodecanoyl-ACP + acyl carrier protein + Carbon dioxide  (cytosol)
   Genes: UEM_RS08365 and UEM_RS08360
   MetaNetX MNXR47557

40. 10-methyl-3-oxo-dodecanoyl-ACPNADP+ oxidoreductase, EC 1.1.1.100
   10-methyl-3-oxo-dodecanoyl-ACP + proton + Nicotinamide adenine dinucleotide phosphate - reduced ⇌ 10-methyl-3-hydroxy-dodecanoyl-ACP + Nicotinamide adenine dinucleotide phosphate  (cytosol)
   Genes: UEM_RS09585
   MetaNetX MNXR27646

41. 10-methyl-3-hydroxy-dodecanoyl-ACP hydro-lyase, EC 4.2.1.59
   10-methyl-3-hydroxy-dodecanoyl-ACP → 10-methyl-trans-dodec-2-enoyl-ACP + Water  (cytosol)
   MetaNetX MNXR27647

42. 10-methyl-trans-dodec-2-enoyl-ACPNAD+ oxidoreductase (A-specific), EC 1.3.1.9
   10-methyl-trans-dodec-2-enoyl-ACP + proton + Nicotinamide adenine dinucleotide - reduced → 10-methyl-dodecanoyl-ACP + Nicotinamide adenine dinucleotide  (cytosol)
   Genes: UEM_RS08495
   MetaNetX MNXR27710

43. 10-methyl-dodecanoyl-ACPmalonyl-[acyl-carrier-protein] C-acyltransferase (decarboxylating), EC 2.3.1.41
   10-methyl-dodecanoyl-ACP + proton + Malonyl-[acyl-carrier protein] → 12-methyl-3-oxo-tetra-decanoyl-ACP + acyl carrier protein + Carbon dioxide  (cytosol)
   Genes: UEM_RS08360 and UEM_RS08365
   MetaNetX MNXR47558

44. 12-methyl-3-oxo-tetra-decanoyl-ACPNADP+ oxidoreductase, EC 1.1.1.100
   12-methyl-3-oxo-tetra-decanoyl-ACP + proton + Nicotinamide adenine dinucleotide phosphate - reduced ⇌ 12-methyl-3-hydroxy-tetra-decanoyl-ACP + Nicotinamide adenine dinucleotide phosphate  (cytosol)
   Genes: UEM_RS09585
   MetaNetX MNXR27650

45. 12-methyl-3-hydroxy-tetra-decanoyl-ACP hydro-lyase, EC 4.2.1.59
   12-methyl-3-hydroxy-tetra-decanoyl-ACP → 12-methyl-trans-tetra-dec-2-enoyl-ACP + Water  (cytosol)
   MetaNetX MNXR27651

46. 12-methyl-trans-tetra-dec-2-enoyl-ACPNAD+ oxidoreductase (A-specific), EC 1.3.1.9
   12-methyl-trans-tetra-dec-2-enoyl-ACP + proton + Nicotinamide adenine dinucleotide - reduced → 12-methyl-tetra-decanoyl-ACP + Nicotinamide adenine dinucleotide  (cytosol)
   Genes: UEM_RS08495
   MetaNetX MNXR27711

47. 12-methyl-tetra-decanoyl-ACPmalonyl-[acyl-carrier-protein] C-acyltransferase (decarboxylating), EC 2.3.1.41
   12-methyl-tetra-decanoyl-ACP + proton + Malonyl-[acyl-carrier protein] → 14-methyl-3-oxo-hexa-decanoyl-ACP + acyl carrier protein + Carbon dioxide  (cytosol)
   Genes: UEM_RS08365 and UEM_RS08360
   MetaNetX MNXR47559

48. 14-methyl-3-oxo-hexa-decanoyl-ACPNADP+ oxidoreductase, EC 1.1.1.100
   14-methyl-3-oxo-hexa-decanoyl-ACP + proton + Nicotinamide adenine dinucleotide phosphate - reduced ⇌ 14-methyl-3-hydroxy-hexa-decanoyl-ACP + Nicotinamide adenine dinucleotide phosphate  (cytosol)
   Genes: UEM_RS09585
   MetaNetX MNXR27654

49. 14-methyl-3-hydroxy-hexa-decanoyl-ACP hydro-lyase, EC 4.2.1.59
   14-methyl-3-hydroxy-hexa-decanoyl-ACP → 14-methyl-trans-hexa-dec-2-enoyl-ACP + Water  (cytosol)
   MetaNetX MNXR27655

50. 14-methyl-trans-hexa-dec-2-enoyl-ACPNAD+ oxidoreductase (A-specific), EC 1.3.1.9
   14-methyl-trans-hexa-dec-2-enoyl-ACP + proton + Nicotinamide adenine dinucleotide - reduced → 14-methyl-hexa-decanoyl-ACP + Nicotinamide adenine dinucleotide  (cytosol)
   Genes: UEM_RS08495
   MetaNetX MNXR27712

51. acyl-CoA dehydrogenase (octanoyl-CoA), reversed, EC 1.3.8.7, 1.3.8.8
   proton + Nicotinamide adenine dinucleotide - reduced + trans-Oct-2-enoyl-CoA → Nicotinamide adenine dinucleotide + Octanoyl-CoA (n-C8:0CoA)  (cytosol)
   Genes: UEM_RS04685 or UEM_RS15170
   MetaNetX MNXR415

52. acyl-CoA dehydrogenase (decanoyl-CoA), reversed, EC 1.3.8.7, 1.3.8.8
   trans-Dec-2-enoyl-CoA + proton + Nicotinamide adenine dinucleotide - reduced → Decanoyl-CoA (n-C10:0CoA) + Nicotinamide adenine dinucleotide  (cytosol)
   Genes: UEM_RS04685 or UEM_RS15170
   MetaNetX MNXR417

53. acyl-CoA dehydrogenase (dodecanoyl-CoA), reversed, EC 1.3.8.7, 1.3.8.8
   trans-Dodec-2-enoyl-CoA + proton + Nicotinamide adenine dinucleotide - reduced → Dodecanoyl-CoA (n-C12:0CoA) + Nicotinamide adenine dinucleotide  (cytosol)
   Genes: UEM_RS04685 or UEM_RS15170
   MetaNetX MNXR419

54. acyl-CoA dehydrogenase (tetradecanoyl-CoA), reversed, EC 1.3.8.7, 1.3.8.8
   proton + Nicotinamide adenine dinucleotide - reduced + trans-Tetradec-2-enoyl-CoA → Nicotinamide adenine dinucleotide + Tetradecanoyl-CoA (n-C14:0CoA)  (cytosol)
   Genes: UEM_RS04685 or UEM_RS15170
   MetaNetX MNXR421

55. acyl-CoA dehydrogenase (hexadecanoyl-CoA), irreversible, EC 1.3.8.7, 1.3.8.8
   proton + trans-Hexadec-2-enoyl-CoA + Nicotinamide adenine dinucleotide - reduced → Nicotinamide adenine dinucleotide + Palmitoyl-CoA (n-C16:0CoA)  (cytosol)
   Genes: UEM_RS04685 or UEM_RS15170
   MetaNetX MNXR423

56. 10-methyl-trans-undec-2-enoyl-ACPNAD+ oxidoreductase (A-specific), EC 1.3.1.9
   10-methyl-trans-undec-2-enoyl-ACP + proton + Nicotinamide adenine dinucleotide - reduced → 10-methyl-undecanoyl-ACP + Nicotinamide adenine dinucleotide  (cytosol)
   Genes: UEM_RS08495
   MetaNetX MNXR27722

57. 10-methyl-undecanoyl-ACPmalonyl-[acyl-carrier-protein] C-acyltransferase (decarboxylating), EC 2.3.1.41
   10-methyl-undecanoyl-ACP + proton + Malonyl-[acyl-carrier protein] → 12-methyl-3-oxo-tridecanoyl-ACP + acyl carrier protein + Carbon dioxide  (cytosol)
   Genes: UEM_RS08360 and UEM_RS08365
   MetaNetX MNXR47572

58. 12-methyl-3-oxo-tridecanoyl-ACPNADP+ oxidoreductase, EC 1.1.1.100
   12-methyl-3-oxo-tridecanoyl-ACP + proton + Nicotinamide adenine dinucleotide phosphate - reduced ⇌ 12-methyl-3-hydroxy-tridecanoyl-ACP + Nicotinamide adenine dinucleotide phosphate  (cytosol)
   Genes: UEM_RS09585
   MetaNetX MNXR27700

59. 12-methyl-trans-tridec-2-enoyl-ACPNAD+ oxidoreductase (A-specific), EC 1.3.1.9
   12-methyl-trans-tridec-2-enoyl-ACP + proton + Nicotinamide adenine dinucleotide - reduced → 12-methyl-tridecanoyl-ACP + Nicotinamide adenine dinucleotide  (cytosol)
   Genes: UEM_RS08495
   MetaNetX MNXR27723

60. 12-methyl-tridecanoyl-ACPmalonyl-[acyl-carrier-protein] C-acyltransferase (decarboxylating), EC 2.3.1.41
   12-methyl-tridecanoyl-ACP + proton + Malonyl-[acyl-carrier protein] → 14-methyl-3-oxo-pentadecanoyl-ACP + acyl carrier protein + Carbon dioxide  (cytosol)
   Genes: UEM_RS08365 and UEM_RS08360
   MetaNetX MNXR47573

61. 14-methyl-3-oxo-pentadecanoyl-ACPNADP+ oxidoreductase, EC 1.1.1.100
   14-methyl-3-oxo-pentadecanoyl-ACP + proton + Nicotinamide adenine dinucleotide phosphate - reduced ⇌ 14-methyl-3-hydroxy-pentadecanoyl-ACP + Nicotinamide adenine dinucleotide phosphate  (cytosol)
   Genes: UEM_RS09585
   MetaNetX MNXR27704

62. 14-methyl-trans-pentadec-2-enoyl-ACPNAD+ oxidoreductase (A-specific), EC 1.3.1.9
   14-methyl-trans-pentadec-2-enoyl-ACP + proton + Nicotinamide adenine dinucleotide - reduced → 14-methyl-pentadecanoyl-ACP + Nicotinamide adenine dinucleotide  (cytosol)
   Genes: UEM_RS08495
   MetaNetX MNXR27724

63. 4-methyl-trans-pent-2-enoyl-ACPNAD+ oxidoreductase (A-specific), EC 1.3.1.9
   4-methyl-trans-pent-2-enoyl-ACP + proton + Nicotinamide adenine dinucleotide - reduced → 4-methyl-pentanoyl-ACP + Nicotinamide adenine dinucleotide  (cytosol)
   Genes: UEM_RS08495
   MetaNetX MNXR27719

64. 4-methyl-pentanoyl-ACPmalonyl-[acyl-carrier-protein] C-acyltransferase (decarboxylating), EC 2.3.1.41
   4-methyl-pentanoyl-ACP + proton + Malonyl-[acyl-carrier protein] → 6-methyl-3-oxo-heptanoyl-ACP + acyl carrier protein + Carbon dioxide  (cytosol)
   Genes: UEM_RS08365 and UEM_RS08360
   MetaNetX MNXR47569

65. 6-methyl-3-oxo-heptanoyl-ACPNADP+ oxidoreductase, EC 1.1.1.100
   6-methyl-3-oxo-heptanoyl-ACP + proton + Nicotinamide adenine dinucleotide phosphate - reduced ⇌ 6-methyl-3-hydroxy-heptanoyl-ACP + Nicotinamide adenine dinucleotide phosphate  (cytosol)
   Genes: UEM_RS09585
   MetaNetX MNXR27688

66. 6-methyl-trans-hept-2-enoyl-ACPNAD+ oxidoreductase (A-specific), EC 1.3.1.9
   6-methyl-trans-hept-2-enoyl-ACP + proton + Nicotinamide adenine dinucleotide - reduced → 6-methyl-heptanoyl-ACP + Nicotinamide adenine dinucleotide  (cytosol)
   Genes: UEM_RS08495
   MetaNetX MNXR27720

67. 6-methyl-heptanoyl-ACPmalonyl-[acyl-carrier-protein] C-acyltransferase (decarboxylating), EC 2.3.1.41
   6-methyl-heptanoyl-ACP + proton + Malonyl-[acyl-carrier protein] → 8-methyl-3-oxo-nonanoyl-ACP + acyl carrier protein + Carbon dioxide  (cytosol)
   Genes: UEM_RS08365 and UEM_RS08360
   MetaNetX MNXR47570

68. 8-methyl-3-oxo-nonanoyl-ACPNADP+ oxidoreductase, EC 1.1.1.100
   8-methyl-3-oxo-nonanoyl-ACP + proton + Nicotinamide adenine dinucleotide phosphate - reduced ⇌ 8-methyl-3-hydroxy-nonanoyl-ACP + Nicotinamide adenine dinucleotide phosphate  (cytosol)
   Genes: UEM_RS09585
   MetaNetX MNXR27692

69. 8-methyl-trans-non-2-enoyl-ACPNAD+ oxidoreductase (A-specific), EC 1.3.1.9
   8-methyl-trans-non-2-enoyl-ACP + proton + Nicotinamide adenine dinucleotide - reduced → 8-methyl-nonanoyl-ACP + Nicotinamide adenine dinucleotide  (cytosol)
   Genes: UEM_RS08495
   MetaNetX MNXR27721

70. 8-methyl-nonanoyl-ACPmalonyl-[acyl-carrier-protein] C-acyltransferase (decarboxylating), EC 2.3.1.41
   8-methyl-nonanoyl-ACP + proton + Malonyl-[acyl-carrier protein] → 10-methyl-3-oxo-undecanoyl-ACP + acyl carrier protein + Carbon dioxide  (cytosol)
   Genes: UEM_RS08365 and UEM_RS08360
   MetaNetX MNXR47571

71. 10-methyl-3-oxo-undecanoyl-ACPNADP+ oxidoreductase, EC 1.1.1.100
   10-methyl-3-oxo-undecanoyl-ACP + proton + Nicotinamide adenine dinucleotide phosphate - reduced ⇌ 10-methyl-3-hydroxy-undecanoyl-ACP + Nicotinamide adenine dinucleotide phosphate  (cytosol)
   Genes: UEM_RS09585
   MetaNetX MNXR27696

72. 2-Methylprop-2-enoyl-CoA (2-Methylbut-2-enoyl-CoA), EC 4.2.1.17
   2-methylcrotonoyl-CoA(4-) + Water ⇌ (2S,3S)-3-hydroxy-2-methylbutanoyl-CoA(4-)  (cytosol)
   Genes: UEM_RS04965
   MetaNetX MNXR1873

73. 3-hydroxyacyl-CoA dehydrogenase (2-Methylacetoacetyl-CoA), EC 1.1.1.35
   (2S,3S)-3-hydroxy-2-methylbutanoyl-CoA(4-) + Nicotinamide adenine dinucleotide ⇌ 2-methylacetoacetyl-CoA(4-) + proton + Nicotinamide adenine dinucleotide - reduced  (cytosol)
   Genes: UEM_RS04965 and (UEM_RS15475 or UEM_RS04965)
   MetaNetX MNXR2909

74. Fatty-Acid- Coenzyme A Ligase (Tetradecanoate), EC 6.2.1.3
   ATP + Coenzyme A + tetradecanoate (n-C14:0) → AMP + Diphosphate + Tetradecanoyl-CoA (n-C14:0CoA)  (cytosol)
   Genes: UEM_RS04705 or UEM_RS04975 or UEM_RS06580

75. C160 Fatty Acid Activation, EC 6.2.1.3
   ATP + Coenzyme A + Hexadecanoate (n-C16:0) → AMP + Palmitoyl-CoA (n-C16:0CoA) + Diphosphate  (cytosol)
   Genes: UEM_RS06580 or UEM_RS04975 or UEM_RS04705

76. Fatty-Acid- Coenzyme A Ligase (Hexadecenoate)
   ATP + Coenzyme A + Hexadecenoate (n-C16:1) ⇌ AMP + Hexadecenoyl-CoA (n-C16:1CoA) + Diphosphate  (cytosol)
   Genes: UEM_RS04705 or UEM_RS06580 or UEM_RS04975
   MetaNetX MNXR99156

77. C180 Fatty Acid Activation, EC 6.2.1.3
   ATP + Coenzyme A + octadecanoate (n-C18:0) → AMP + Diphosphate + Stearoyl-CoA (n-C18:0CoA)  (cytosol)
   Genes: UEM_RS04975 or UEM_RS06580 or UEM_RS04705

78. C181 Fatty Acid Activation, EC 6.2.1.3
   ATP + Coenzyme A + octadecenoate (n-C18:1) → AMP + Octadecenoyl-CoA (n-C18:1CoA) + Diphosphate  (cytosol)
   Genes: UEM_RS04705 or UEM_RS04975 or UEM_RS06580

79. fatty-acid--CoA ligase (ANTEISO15), EC 6.2.1.3
   ATP + Coenzyme A + Fatty acid (Anteiso-C15:0) ⇌ fa4coa,Anteiso-C15:0 CoA Anteisopentadecanoyl-CoA + AMP + Diphosphate  (cytosol)
   Genes: UEM_RS04705 or UEM_RS04975 or UEM_RS06580
   MetaNetX MNXR27602

80. fatty-acid--CoA ligase (ANTEISO17), EC 6.2.1.3
   ATP + Coenzyme A + Fatty acid (Anteiso-C17:0) ⇌ fa12coa,Anteiso-C17:0 CoA Anteisoheptadecanoyl-CoA + AMP + Diphosphate  (cytosol)
   Genes: UEM_RS04705 or UEM_RS04975 or UEM_RS06580
   MetaNetX MNXR27605

81. fatty-acid--CoA ligase (ISO14), EC 6.2.1.3
   ATP + Coenzyme A + Fatty acid (Iso-C14:0) ⇌ AMP + fa1coa,Iso-C14:0 CoA Isotetradecanoyl-CoA + Diphosphate  (cytosol)
   Genes: UEM_RS06580 or UEM_RS04975 or UEM_RS04705
   MetaNetX MNXR27601

82. fatty-acid--CoA ligase (ISO15), EC 6.2.1.3
   ATP + Coenzyme A + Fatty acid (Iso-C15:0) ⇌ AMP + fa3coa,Iso-C15:0 CoA Isopentadecanoyl-CoA + Diphosphate  (cytosol)
   Genes: UEM_RS04705 or UEM_RS04975 or UEM_RS06580
   MetaNetX MNXR27603

83. fatty-acid--CoA ligase (ISO16), EC 6.2.1.3
   ATP + Coenzyme A + Fatty acid (iso-C16:0) ⇌ AMP + fa6coa,Iso-C16:0 CoA Isohexadecanoyl-CoA + Diphosphate  (cytosol)
   Genes: UEM_RS04705 or UEM_RS04975 or UEM_RS06580
   MetaNetX MNXR27604

84. fatty-acid--CoA ligase (ISO17), EC 6.2.1.3
   ATP + Coenzyme A + Fatty acid (Iso-C17:0) ⇌ AMP + fa11coa, Iso-C17:0 CoA Isoheptadecanoyl-CoA + Diphosphate  (cytosol)
   Genes: UEM_RS04705 or UEM_RS06580 or UEM_RS04975
   MetaNetX MNXR27606

85. 3-hydroxyacyl-CoA dehydrogenase (acetoacetyl-CoA), EC 1.1.1.35
   Acetoacetyl-CoA + proton + Nicotinamide adenine dinucleotide - reduced ⇌ (S)-3-hydroxybutanoyl-CoA(4-) + Nicotinamide adenine dinucleotide  (cytosol)
   Genes: UEM_RS04965 and (UEM_RS04965 or UEM_RS15475)
   MetaNetX MNXR2899

86. 3-hydroxyacyl-CoA dehydrogenase (3-oxohexanoyl-CoA), EC 1.1.1.35
   3-Oxohexanoyl-CoA + proton + Nicotinamide adenine dinucleotide - reduced ⇌ (S)-3-Hydroxyhexanoyl-CoA + Nicotinamide adenine dinucleotide  (cytosol)
   Genes: (UEM_RS15475 or UEM_RS04965) and UEM_RS04965
   MetaNetX MNXR2901

87. 3-hydroxyacyl-CoA dehydrogenase (3-oxooctanoyl-CoA), EC 1.1.1.35
   3-Oxooctanoyl-CoA + proton + Nicotinamide adenine dinucleotide - reduced ⇌ (S)-3-Hydroxyoctanoyl-CoA + Nicotinamide adenine dinucleotide  (cytosol)
   Genes: (UEM_RS04965 or UEM_RS15475) and UEM_RS04965
   MetaNetX MNXR2902

88. 3-hydroxyacyl-CoA dehydrogenase (3-oxodecanoyl-CoA), EC 1.1.1.35
   3-Oxodecanoyl-CoA + proton + Nicotinamide adenine dinucleotide - reduced ⇌ (S)-3-Hydroxydecanoyl-CoA + Nicotinamide adenine dinucleotide  (cytosol)
   Genes: UEM_RS04965 and (UEM_RS15475 or UEM_RS04965)
   MetaNetX MNXR2903

89. 3-hydroxyacyl-CoA dehydrogenase (3-oxododecanoyl-CoA), EC 1.1.1.35
   3-Oxododecanoyl-CoA + proton + Nicotinamide adenine dinucleotide - reduced ⇌ (S)-3-Hydroxydodecanoyl-CoA + Nicotinamide adenine dinucleotide  (cytosol)
   Genes: UEM_RS04965 and (UEM_RS15475 or UEM_RS04965)
   MetaNetX MNXR2904

90. 3-hydroxyacyl-CoA dehydrogenase (3-oxotetradecanoyl-CoA), EC 1.1.1.35
   3-Oxotetradecanoyl-CoA + proton + Nicotinamide adenine dinucleotide - reduced ⇌ (S)-3-Hydroxytetradecanoyl-CoA + Nicotinamide adenine dinucleotide  (cytosol)
   Genes: (UEM_RS15475 or UEM_RS04965) and UEM_RS04965
   MetaNetX MNXR2905

91. 3-hydroxyacyl-CoA dehydrogenase (3-oxohexadecanoyl-CoA), EC 1.1.1.35
   3-oxopalmitoyl-CoA(4-) + proton + Nicotinamide adenine dinucleotide - reduced ⇌ (S)-3-Hydroxyhexadecanoyl-CoA + Nicotinamide adenine dinucleotide  (cytosol)
   Genes: UEM_RS04965 and (UEM_RS04965 or UEM_RS15475)
   MetaNetX MNXR2906

92. 3-hydroxyadipyl-CoA dehydrogenase (NADH), EC 1.1.1.35
   (3S)-3-Hydroxyadipyl-CoA + Nicotinamide adenine dinucleotide → proton + Nicotinamide adenine dinucleotide - reduced + 3-Oxoadipyl-CoA  (cytosol)
   Genes: (UEM_RS15475 or UEM_RS04965) and UEM_RS04965
   MetaNetX MNXR60328

93. beta-ketoacyl-ACP synthase, EC 2.3.1.41
   Acetyl-ACP + proton + Malonyl-[acyl-carrier protein] → acyl carrier protein + Acetoacetyl-ACP + Carbon dioxide  (cytosol)
   Genes: UEM_RS08365 and UEM_RS08360
   MetaNetX MNXR83172

94. 3-oxoacyl-[acyl-carrier-protein] reductase (n-C4:0), EC 1.1.1.100
   Acetoacetyl-ACP + proton + Nicotinamide adenine dinucleotide phosphate - reduced ⇌ (3R)-3-Hydroxyacyl-[acyl-carrier protein] + Nicotinamide adenine dinucleotide phosphate  (cytosol)
   Genes: UEM_RS09585
   MetaNetX MNXR74285

95. 3-hydroxyacyl-[acyl-carrier-protein] dehydratase (n-C4:0), EC 4.2.1.59
   (3R)-3-Hydroxyacyl-[acyl-carrier protein] → But-2-enoyl-[acyl-carrier protein] + Water  (cytosol)
   MetaNetX MNXR71008

96. enoyl-[acyl-carrier-protein] reductase (NADH) (n-C4:0), EC 1.3.1.9
   But-2-enoyl-[acyl-carrier protein] + proton + Nicotinamide adenine dinucleotide - reduced → Butyryl-ACP (n-C4:0ACP) + Nicotinamide adenine dinucleotide  (cytosol)
   Genes: UEM_RS08495

97. 3-oxoacyl-[acyl-carrier-protein] synthase (n-C6:0), EC 2.3.1.41
   Butyryl-ACP (n-C4:0ACP) + proton + Malonyl-[acyl-carrier protein] → 3-Oxohexanoyl-[acyl-carrier protein] + acyl carrier protein + Carbon dioxide  (cytosol)
   Genes: UEM_RS08365 and UEM_RS08360
   MetaNetX MNXR81385

98. 3-oxoacyl-[acyl-carrier-protein] reductase (n-C6:0), EC 1.1.1.100
   3-Oxohexanoyl-[acyl-carrier protein] + proton + Nicotinamide adenine dinucleotide phosphate - reduced ⇌ (R)-3-Hydroxyhexanoyl-[acyl-carrier protein] + Nicotinamide adenine dinucleotide phosphate  (cytosol)
   Genes: UEM_RS09585
   MetaNetX MNXR68190

99. 3-hydroxyacyl-[acyl-carrier-protein] dehydratase (n-C6:0), EC 4.2.1.59
   (R)-3-Hydroxyhexanoyl-[acyl-carrier protein] → Water + trans-Hex-2-enoyl-[acyl-carrier protein]  (cytosol)
   MetaNetX MNXR68177

100. enoyl-[acyl-carrier-protein] reductase (NADH) (n-C6:0), EC 1.3.1.9
   proton + Nicotinamide adenine dinucleotide - reduced + trans-Hex-2-enoyl-[acyl-carrier protein] → Hexanoyl-ACP (n-C6:0ACP) + Nicotinamide adenine dinucleotide  (cytosol)
   Genes: UEM_RS08495
   MetaNetX MNXR68780

101. 3-oxoacyl-[acyl-carrier-protein] synthase (n-C8:0), EC 2.3.1.41
   proton + Hexanoyl-ACP (n-C6:0ACP) + Malonyl-[acyl-carrier protein] → 3-Oxooctanoyl-[acyl-carrier protein] + acyl carrier protein + Carbon dioxide  (cytosol)
   Genes: UEM_RS08365 and UEM_RS08360
   MetaNetX MNXR81386

102. 3-oxoacyl-[acyl-carrier-protein] reductase (n-C8:0), EC 1.1.1.100
   3-Oxooctanoyl-[acyl-carrier protein] + proton + Nicotinamide adenine dinucleotide phosphate - reduced ⇌ (R)-3-Hydroxyoctanoyl-[acyl-carrier protein] + Nicotinamide adenine dinucleotide phosphate  (cytosol)
   Genes: UEM_RS09585
   MetaNetX MNXR68191

103. 3-hydroxyacyl-[acyl-carrier-protein] dehydratase (n-C8:0), EC 4.2.1.59
   (R)-3-Hydroxyoctanoyl-[acyl-carrier protein] → Water + trans-Oct-2-enoyl-[acyl-carrier protein]  (cytosol)
   MetaNetX MNXR68178

104. enoyl-[acyl-carrier-protein] reductase (NADH) (n-C8:0), EC 1.3.1.9
   proton + Nicotinamide adenine dinucleotide - reduced + trans-Oct-2-enoyl-[acyl-carrier protein] → Nicotinamide adenine dinucleotide + Octanoyl-ACP (n-C8:0ACP)  (cytosol)
   Genes: UEM_RS08495
   MetaNetX MNXR68782

105. 3-oxoacyl-[acyl-carrier-protein] synthase (n-C10:0), EC 2.3.1.41
   proton + Malonyl-[acyl-carrier protein] + Octanoyl-ACP (n-C8:0ACP) → 3-Oxodecanoyl-[acyl-carrier protein] + acyl carrier protein + Carbon dioxide  (cytosol)
   Genes: UEM_RS08360 and UEM_RS08365
   MetaNetX MNXR81380

106. 3-oxoacyl-[acyl-carrier-protein] reductase (n-C10:0), EC 1.1.1.100
   3-Oxodecanoyl-[acyl-carrier protein] + proton + Nicotinamide adenine dinucleotide phosphate - reduced ⇌ (R)-3-Hydroxydecanoyl-[acyl-carrier protein] + Nicotinamide adenine dinucleotide phosphate  (cytosol)
   Genes: UEM_RS09585
   MetaNetX MNXR68183

107. 3-hydroxyacyl-[acyl-carrier-protein] dehydratase (n-C10:0), EC 4.2.1.59
   (R)-3-Hydroxydecanoyl-[acyl-carrier protein] → Water + trans-Dec-2-enoyl-[acyl-carrier protein]  (cytosol)
   MetaNetX MNXR68167

108. enoyl-[acyl-carrier-protein] reductase (NADH) (n-C10:0), EC 1.3.1.9
   proton + Nicotinamide adenine dinucleotide - reduced + trans-Dec-2-enoyl-[acyl-carrier protein] → Decanoyl-ACP (n-C10:0ACP) + Nicotinamide adenine dinucleotide  (cytosol)
   Genes: UEM_RS08495
   MetaNetX MNXR68768

109. 3-oxoacyl-[acyl-carrier-protein] synthase (n-C12:0), EC 2.3.1.41
   Decanoyl-ACP (n-C10:0ACP) + proton + Malonyl-[acyl-carrier protein] → 3-Oxododecanoyl-[acyl-carrier protein] + acyl carrier protein + Carbon dioxide  (cytosol)
   Genes: UEM_RS08365 and UEM_RS08360
   MetaNetX MNXR81381

110. 3-oxoacyl-[acyl-carrier-protein] reductase (n-C12:0), EC 1.1.1.100
   3-Oxododecanoyl-[acyl-carrier protein] + proton + Nicotinamide adenine dinucleotide phosphate - reduced ⇌ (R)-3-Hydroxydodecanoyl-[acyl-carrier protein] + Nicotinamide adenine dinucleotide phosphate  (cytosol)
   Genes: UEM_RS09585
   MetaNetX MNXR68184

111. 3-hydroxyacyl-[acyl-carrier-protein] dehydratase (n-C12:0), EC 4.2.1.59
   (R)-3-Hydroxydodecanoyl-[acyl-carrier protein] → Water + trans-Dodec-2-enoyl-[acyl-carrier protein]  (cytosol)
   MetaNetX MNXR68168

112. enoyl-[acyl-carrier-protein] reductase (NADH) (n-C12:0), EC 1.3.1.9
   proton + Nicotinamide adenine dinucleotide - reduced + trans-Dodec-2-enoyl-[acyl-carrier protein] → Dodecanoyl-ACP (n-C12:0ACP) + Nicotinamide adenine dinucleotide  (cytosol)
   Genes: UEM_RS08495
   MetaNetX MNXR68770

113. 3-oxoacyl-[acyl-carrier-protein] synthase (n-C14:0), EC 2.3.1.41
   Dodecanoyl-ACP (n-C12:0ACP) + proton + Malonyl-[acyl-carrier protein] → 3-Oxotetradecanoyl-[acyl-carrier protein] + acyl carrier protein + Carbon dioxide  (cytosol)
   Genes: UEM_RS08360 and UEM_RS08365
   MetaNetX MNXR81382

114. 3-oxoacyl-[acyl-carrier-protein] reductase (n-C14:0), EC 1.1.1.100
   3-Oxotetradecanoyl-[acyl-carrier protein] + proton + Nicotinamide adenine dinucleotide phosphate - reduced ⇌ (R)-3-Hydroxytetradecanoyl-[acyl-carrier protein] + Nicotinamide adenine dinucleotide phosphate  (cytosol)
   Genes: UEM_RS09585
   MetaNetX MNXR68185

115. 3-hydroxyacyl-[acyl-carrier-protein] dehydratase (n-C14:0), EC 4.2.1.59
   (R)-3-Hydroxytetradecanoyl-[acyl-carrier protein] → Water + trans-Tetradec-2-enoyl-[acyl-carrier protein]  (cytosol)
   MetaNetX MNXR68170

116. enoyl-[acyl-carrier-protein] reductase (NADH) (n-C14:0), EC 1.3.1.9
   proton + Nicotinamide adenine dinucleotide - reduced + trans-Tetradec-2-enoyl-[acyl-carrier protein] → Myristoyl-ACP (n-C14:0ACP) + Nicotinamide adenine dinucleotide  (cytosol)
   Genes: UEM_RS08495
   MetaNetX MNXR68773

117. 3-oxoacyl-[acyl-carrier-protein] synthase (n-C16:0), EC 2.3.1.41
   proton + Malonyl-[acyl-carrier protein] + Myristoyl-ACP (n-C14:0ACP) → 3-Oxohexadecanoyl-[acyl-carrier protein] + acyl carrier protein + Carbon dioxide  (cytosol)
   Genes: UEM_RS08360 and UEM_RS08365
   MetaNetX MNXR81383

118. 3-oxoacyl-[acyl-carrier-protein] reductase (n-C16:0), EC 1.1.1.100
   3-Oxohexadecanoyl-[acyl-carrier protein] + proton + Nicotinamide adenine dinucleotide phosphate - reduced ⇌ R-3-hydroxypalmitoyl-[acyl-carrier protein] + Nicotinamide adenine dinucleotide phosphate  (cytosol)
   Genes: UEM_RS09585
   MetaNetX MNXR68186

119. 3-hydroxyacyl-[acyl-carrier-protein] dehydratase (n-C16:0), EC 4.2.1.59
   R-3-hydroxypalmitoyl-[acyl-carrier protein] → Water + trans-Hexadec-2-enoyl-[acyl-carrier protein]  (cytosol)
   MetaNetX MNXR68172

120. enoyl-[acyl-carrier-protein] reductase (NADH) (n-C16:0), EC 1.3.1.9
   proton + Nicotinamide adenine dinucleotide - reduced + trans-Hexadec-2-enoyl-[acyl-carrier protein] → Nicotinamide adenine dinucleotide + Palmitoyl-ACP (n-C16:0ACP)  (cytosol)
   Genes: UEM_RS08495
   MetaNetX MNXR74372

121. 3-oxoacyl-[acyl-carrier-protein] synthase (n-C18:0), EC 2.3.1.41
   proton + Malonyl-[acyl-carrier protein] + Palmitoyl-ACP (n-C16:0ACP) → 3-Oxooctadecanoyl-[acyl-carrier protein] + acyl carrier protein + Carbon dioxide  (cytosol)
   Genes: UEM_RS08360 and UEM_RS08365
   MetaNetX MNXR79893

122. 3-oxoacyl-[acyl-carrier-protein] reductase (n-C18:0), EC 1.1.1.100
   3-Oxooctadecanoyl-[acyl-carrier protein] + proton + Nicotinamide adenine dinucleotide phosphate - reduced ⇌ (R)-3-Hydroxyoctadecanoyl-[acyl-carrier protein] + Nicotinamide adenine dinucleotide phosphate  (cytosol)
   Genes: UEM_RS09585
   MetaNetX MNXR27735

123. 3-hydroxyacyl-[acyl-carrier-protein] dehydratase (n-C18:0), EC 4.2.1.59
   (R)-3-Hydroxyoctadecanoyl-[acyl-carrier protein] → Water + trans-octadec-2-enoyl-[acyl-carrier protein]  (cytosol)
   MetaNetX MNXR27736

124. enoyl-[acyl-carrier-protein] reductase (NADH) (n-C18:0), EC 1.3.1.9
   proton + Nicotinamide adenine dinucleotide - reduced + trans-octadec-2-enoyl-[acyl-carrier protein] → Nicotinamide adenine dinucleotide + Octadecanoyl-ACP (n-C18:0ACP)  (cytosol)
   Genes: UEM_RS08495
   MetaNetX MNXR27738